AGORA2 Salmonella enterica subsp enterica serovar Enteritidis str 629164 37: Histidine metabolism
Organism: Salmonella enterica subsp enterica serovar Enteritidis str 629164 37
17 reactions and 15 genes.

reaction | equation | compartment | EC | gene rule | PMID
ATP phosphoribosyltransferase | ATP + 5-Phospho-alpha-D-ribose 1-diphosphate → Diphosphate + 1-(5-Phosphoribosyl)-ATP | cytosol | 2.4.2.17 | 910417.3.1029_1.peg | -
phosphoribosyl-ATP pyrophosphatase | Water + 1-(5-Phosphoribosyl)-ATP → proton + Diphosphate + 1-(5-Phosphoribosyl)-AMP | cytosol | 3.6.1.31 | 910417.3.1022_5_4.peg | -
phosphoribosyl-AMP cyclohydrolase | Water + 1-(5-Phosphoribosyl)-AMP → 1-(5-Phosphoribosyl)-5-[(5-phosphoribosylamino)methylideneamino]imidazole-4-carboxamide | cytosol | 3.5.4.19 | 910417.3.1022_5_4.peg | -
1-(5-phosphoribosyl)-5-[(5-phosphoribosylamino)methylideneamino)imidazole-4-carboxamide isomerase | 1-(5-Phosphoribosyl)-5-[(5-phosphoribosylamino)methylideneamino]imidazole-4-carboxamide ⇌ 5-[(5-phospho-1-deoxyribulos-1-ylamino)methylideneamino]-1-(5-phosphoribosyl)imidazole-4-carboxamide | cytosol | 5.3.1.16 | 910417.3.1024_6.peg | -
Imidazole-glycerol-3-phosphate synthase | L-glutamine + 5-[(5-phospho-1-deoxyribulos-1-ylamino)methylideneamino]-1-(5-phosphoribosyl)imidazole-4-carboxamide → 5-Amino-1-(5-Phospho-D-ribosyl)imidazole-4-carboxamide + D-erythro-1-(Imidazol-4-yl)glycerol 3-phosphate + L-glutamate + proton | cytosol | 2.4.2.- | 910417.3.1025_7.peg | -
imidazoleglycerol-phosphate dehydratase | D-erythro-1-(Imidazol-4-yl)glycerol 3-phosphate → Water + 3-(Imidazol-4-yl)-2-oxopropyl phosphate | cytosol | 4.2.1.19 | 910417.3.1026_11_8.peg | -
Histidinol-phosphate aminotransferase (EC 2.6.1.9) | 2-Oxoglutarate + L-Histidinol phosphate ⇌ L-glutamate + 3-(Imidazol-4-yl)-2-oxopropyl phosphate | cytosol | 2.6.1.9 | 910417.3.1027_9.peg | -
histidinol-phosphatase | Water + L-Histidinol phosphate → L-Histidinol + hydrogenphosphate | cytosol | 3.1.3.15 | 910417.3.1026_11_8.peg | -
histidinol dehydrogenase | Water + L-Histidinol + 2 Nicotinamide adenine dinucleotide → 3 proton + L-histidine + 2 Nicotinamide adenine dinucleotide - reduced | cytosol | 1.1.1.23 | 910417.3.1028_15.peg | -
Histidase | L-histidine → Ammonium + Urocanate | cytosol | 4.3.1.3 | SEEE6437_RS33035 | -
Urocanase | Water + Urocanate → 4-Imidazolone-5-propanoate | cytosol | 4.2.1.49 | SEEE6437_RS33030 | -
Imidazolonepropionase | 4-Imidazolone-5-propanoate + Water → N-Formimidoyl-L-glutamate + proton | cytosol | 3.5.2.7 | SEEE6437_RS33015 | -
formimidoylglutamase | N-Formimidoyl-L-glutamate + Water + proton → Formamide + L-glutamate | cytosol | 3.5.3.8 | SEEE6437_RS33020 | -
L-histidinol:NAD+ oxidoreductase | L-Histidinol + Nicotinamide adenine dinucleotide ⇌ proton + L-Histidinal + Nicotinamide adenine dinucleotide - reduced | cytosol | - | SEEE6437_RS28840 | -
L-histidinal:NAD+ oxidoreductase | Water + L-Histidinal + Nicotinamide adenine dinucleotide → 2 proton + L-histidine + Nicotinamide adenine dinucleotide - reduced | cytosol | - | SEEE6437_RS28840 | -
Imidazole Acetaldeyde Dehydrogenase | Water + imidazole-4-acetaldehyde + Nicotinamide adenine dinucleotide → 2 proton + imidazol-4-ylacetate + Nicotinamide adenine dinucleotide - reduced | cytosol | 1.2.1.3 | SEEE6437_RS36420 | -
iad[c] amidohydrolase | Water + Indole-3-acetamide → indole-3-acetate + Ammonium | cytosol | 3.5.1.4 | SEEE6437_RS31160 or SEEE6437_RS32700 | -